Carbon fixation in photosynthetic organisms in an organism or community that the file does not name
Subsystem of bin32.mdl (vicru93/Community-scale-metabolic-modelling-in-AD), a genome-scale metabolic model of an organism or community that the file does not name. It holds 3 reactions and 6 genes.
The model file names no subsystems; reactions are grouped by the subsystem or pathway that their identifiers have in BiGG, VMH, KEGG or MetaCyc, so a group may be only a fragment of its pathway.

reaction | equation | compartment | EC | gene rule | PMID
Sedoheptulose 1,7-bisphosphate D-glyceraldehyde-3-phosphate-lyase | Sedoheptulose 1,7-bisphosphate <-> Glycerone-phosphate + D-Erythrose4-phosphate | cytosol | 4.1.2.-, 4.1.2.13 | (bin32_SPAdes_re-assembly_contigs.fa_assembly.RAST.CDS.1571_mRNA and bin32_SPAdes_re-assembly_contigs.fa_assembly.RAST.CDS.1571) or (bin32_SPAdes_re-assembly_contigs.fa_assembly.RAST.CDS.879 and bin32_SPAdes_re-assembly_contigs.fa_assembly.RAST.CDS.879_mRNA) | -
D-Fructose 6-phosphate:D-glyceraldehyde-3-phosphate glycolaldehyde transferase | D-fructose-6-phosphate + Glyceraldehyde3-phosphate <-> D-Xylulose5-phosphate + D-Erythrose4-phosphate | cytosol | 2.2.1.1 | bin32_SPAdes_re-assembly_contigs.fa_assembly.RAST.CDS.2290 and bin32_SPAdes_re-assembly_contigs.fa_assembly.RAST.CDS.2290_mRNA | -
D-fructose-6-phosphate D-erythrose-4-phosphate-lyase (adding phosphate; acetyl-phosphate-forming) | Phosphate + D-fructose-6-phosphate -> H2O + Acetylphosphate + D-Erythrose4-phosphate | cytosol | 4.1.2.22 | - | -